2-Oxocarboxylic acid metabolism - Helicobacter pylori UM066
KEGG pathway hpyu01210
Organism: Helicobacter pylori UM066 (Prokaryotes > Bacteria > Campylobacterota > Helicobacter)
Derived from the reference map by orthology, which does not show that the pathway is active here.
Class: Pathway map

2-Oxocarboxylic acids, also called 2-oxo acids and alpha-keto acids, are the most elementary set of metabolites that includes pyruvate (2-oxopropanoate), 2-oxobutanoate, oxaloacetate (2-oxosuccinate) and 2-oxoglutarate. This diagram illustrates the architecture of chain extension and modification reaction modules for 2-oxocarboxylic acids. The chain extension module RM001 is a tricarboxylic pathway where acetyl-CoA derived carbon is used to extend the chain length by one. The chain modification modules RM002 (including RM032) and RM033, together with a reductive amination step (RC00006 or RC00036), generate basic and branched-chain amino acids, respectively. The modification module RM030 is used in the biosynthesis of glucosinolates, a class of plant secondary metabolites, for conversion to oxime followed by addition of thio-glucose moiety. Furthermore, the chain extension from 2-oxoadipate to 2-oxosuberate is followed by coenzyme B biosynthesis in methonogenic archaea.

Citrate cycle, first carbon oxidation, oxaloacetate => 2-oxoglutarate (module M00010, complete in this genome)
1) Oxaloacetate + Acetyl-CoA => Citrate. Citrate + CoA <=> Acetyl-CoA + H2O + Oxaloacetate (R00351, EC 2.3.3.1). Catalysed by citrate synthase: K751_00810.
2) Citrate => Isocitrate. Citrate <=> cis-Aconitate + H2O (R01325, EC 4.2.1.3). Catalysed by aconitate hydratase 2 / 2-methylisocitrate dehydratase: K751_08700. Then: Isocitrate <=> cis-Aconitate + H2O (R01900, EC 4.2.1.3). Catalysed by aconitate hydratase 2 / 2-methylisocitrate dehydratase: K751_08700. Alternatively: Citrate <=> Isocitrate (R01324, EC 4.2.1.3). Catalysed by aconitate hydratase 2 / 2-methylisocitrate dehydratase: K751_08700.
3) Isocitrate => 2-Oxoglutarate. Isocitrate + NADP+ <=> Oxalosuccinate + NADPH + H+ (R01899, EC 1.1.1.42). Catalysed by isocitrate dehydrogenase: K751_00815. Then: Oxalosuccinate <=> 2-Oxoglutarate + CO2 (R00268, EC 1.1.1.42). Catalysed by isocitrate dehydrogenase: K751_00815. Alternatively: Isocitrate + NADP+ <=> 2-Oxoglutarate + CO2 + NADPH + H+ (R00267, EC 1.1.1.42). Catalysed by isocitrate dehydrogenase: K751_00815.

Valine/isoleucine biosynthesis, pyruvate => valine / 2-oxobutanoate => isoleucine (module M00019, partly present)
1) Pyruvate => (S)-2-Acetolactate. Reaction R00226. No gene is listed for this step.
2) (S)-2-Acetolactate <=> 3-Hydroxy-3-methyl-2-oxobutanoic acid (R05071, EC 1.1.1.86). Catalysed by ketol-acid reductoisomerase: K751_09255.
3) 3-Hydroxy-3-methyl-2-oxobutanoic acid => (R)-2,3-Dihydroxy-3-methylbutanoate. (R)-2,3-Dihydroxy-3-methylbutanoate + NADP+ <=> 3-Hydroxy-3-methyl-2-oxobutanoic acid + NADPH + H+ (R04440, EC 1.1.1.86). Catalysed by ketol-acid reductoisomerase: K751_09255.
Alternative to steps 2-3: (S)-2-Acetolactate => (R)-2,3-Dihydroxy-3-methylbutanoate. (R)-2,3-Dihydroxy-3-methylbutanoate + NADP+ <=> (S)-2-Acetolactate + NADPH + H+ (R04439, EC 1.1.1.86). Catalysed by ketol-acid reductoisomerase: K751_09255.
4) (R)-2,3-Dihydroxy-3-methylbutanoate => 3-Methyl-2-oxobutanoic acid. Reaction R04441. No gene is listed for this step.
5) 3-Methyl-2-oxobutanoic acid <=> L-Valine. L-Valine + 2-Oxoglutarate <=> 3-Methyl-2-oxobutanoic acid + L-Glutamate (R01214, EC 2.6.1.42). Catalysed by branched-chain amino acid aminotransferase: K751_00435.
6) New starting compound: 2-Oxobutanoate => (S)-2-Aceto-2-hydroxybutanoate. Reaction R08648. No gene is listed for this step.
7) (S)-2-Aceto-2-hydroxybutanoate <=> (R)-3-Hydroxy-3-methyl-2-oxopentanoate (R05069, EC 1.1.1.86). Catalysed by ketol-acid reductoisomerase: K751_09255.
8) (R)-3-Hydroxy-3-methyl-2-oxopentanoate => (R)-2,3-Dihydroxy-3-methylpentanoate. (R)-2,3-Dihydroxy-3-methylpentanoate + NADP+ <=> (R)-3-Hydroxy-3-methyl-2-oxopentanoate + NADPH + H+ (R05068, EC 1.1.1.86). Catalysed by ketol-acid reductoisomerase: K751_09255.
9) (R)-2,3-Dihydroxy-3-methylpentanoate => (S)-3-Methyl-2-oxopentanoic acid. Reaction R05070. No gene is listed for this step.
10) (S)-3-Methyl-2-oxopentanoic acid <=> L-Isoleucine. L-Isoleucine + 2-Oxoglutarate <=> (S)-3-Methyl-2-oxopentanoic acid + L-Glutamate (R02199, EC 2.6.1.42). Catalysed by branched-chain amino acid aminotransferase: K751_00435.

Further reactions
L-Aspartate => 4-Phospho-L-aspartate. ATP + L-Aspartate <=> ADP + 4-Phospho-L-aspartate (R00480, EC 2.7.2.4). Catalysed by aspartate kinase: K751_01470.
4-Phospho-L-aspartate => L-Aspartate 4-semialdehyde. L-Aspartate 4-semialdehyde + Orthophosphate + NADP+ <=> 4-Phospho-L-aspartate + NADPH + H+ (R02291, EC 1.2.1.11). Catalysed by aspartate-semialdehyde dehydrogenase: K751_01660.
Links 2-Oxoglutarate + L-Phenylalanine and L-Glutamate + Phenylpyruvate. L-Phenylalanine + 2-Oxoglutarate <=> Phenylpyruvate + L-Glutamate (R00694, EC 2.6.1.1). Catalysed by aspartate aminotransferase: K751_04020.
Links 2-Oxoglutarate + L-Tyrosine and L-Glutamate + 3-(4-Hydroxyphenyl)pyruvate. L-Tyrosine + 2-Oxoglutarate <=> 3-(4-Hydroxyphenyl)pyruvate + L-Glutamate (R00734, EC 2.6.1.1). Catalysed by aspartate aminotransferase: K751_04020.
2-Oxoglutarate => Succinyl-CoA. 2 Reduced ferredoxin + Succinyl-CoA + CO2 + 2 H+ <=> 2 Oxidized ferredoxin + 2-Oxoglutarate + CoA (R01197, EC 1.2.7.11, 1.2.7.3). Catalysed by 2-oxoglutarate/2-oxoacid ferredoxin oxidoreductase subunit alpha: K751_03575; 2-oxoglutarate/2-oxoacid ferredoxin oxidoreductase subunit beta: K751_03580; 2-oxoglutarate ferredoxin oxidoreductase subunit delta: K751_03570; 2-oxoglutarate ferredoxin oxidoreductase subunit gamma: oorC (K751_03585).
Pyruvate => Acetyl-CoA. 2 Reduced ferredoxin + Acetyl-CoA + CO2 + 2 H+ <=> 2 Oxidized ferredoxin + Pyruvate + CoA (R01196, EC 1.2.7.1, 1.2.7.11). Catalysed by pyruvate ferredoxin oxidoreductase alpha subunit: K751_02090; pyruvate ferredoxin oxidoreductase beta subunit: K751_02085; pyruvate ferredoxin oxidoreductase delta subunit: porD (K751_02095); pyruvate ferredoxin oxidoreductase gamma subunit: porC (K751_02100); 2-oxoglutarate/2-oxoacid ferredoxin oxidoreductase subunit alpha: K751_03575; 2-oxoglutarate/2-oxoacid ferredoxin oxidoreductase subunit beta: K751_03580.
Pyruvate => Acetyl-CoA. Pyruvate + CoA + Oxidized flavodoxin <=> Acetyl-CoA + CO2 + Reduced flavodoxin (R10866, EC 1.2.8.1). Catalysed by pyruvate synthase (flavodoxin) subunit B: K751_02085; pyruvate synthase (flavodoxin) subunit C: porC; pyruvate synthase (flavodoxin) subunit D: porD.
2-Oxobutanoate => Propanoyl-CoA. 2 Oxidized ferredoxin + 2-Oxobutanoate + CoA <=> 2 Reduced ferredoxin + Propanoyl-CoA + CO2 + 2 H+ (R01199, EC 1.2.7.1). Catalysed by pyruvate ferredoxin oxidoreductase alpha subunit: K751_02090; pyruvate ferredoxin oxidoreductase beta subunit: K751_02085; pyruvate ferredoxin oxidoreductase delta subunit: porD; pyruvate ferredoxin oxidoreductase gamma subunit: porC.
2-Oxobutanoate <=> (S)-2-Aminobutanoate. (S)-2-Aminobutanoate + 2-Oxoglutarate <=> 2-Oxobutanoate + L-Glutamate (R10991, EC 2.6.1.42). Catalysed by branched-chain amino acid aminotransferase: K751_00435.
Oxaloacetate <=> L-Aspartate. L-Aspartate + 2-Oxoglutarate <=> Oxaloacetate + L-Glutamate (R00355, EC 2.6.1.1). Catalysed by aspartate aminotransferase: K751_04020.
4-Methyl-2-oxopentanoate <=> L-Leucine. L-Leucine + 2-Oxoglutarate <=> 4-Methyl-2-oxopentanoate + L-Glutamate (R01090, EC 2.6.1.42). Catalysed by branched-chain amino acid aminotransferase: K751_00435.
Links 2-Oxo-5-methylthiopentanoic acid and Homomethionine. 2-Oxo-5-methylthiopentanoic acid + L-Amino acid <=> Homomethionine + 2-Oxo acid (R08622, EC 2.6.1.-). Catalysed by branched-chain amino acid aminotransferase: K751_00435.
Links 2-Oxo-6-methylthiohexanoic acid and Dihomomethionine. 2-Oxo-6-methylthiohexanoic acid + L-Amino acid <=> Dihomomethionine + 2-Oxo acid (R08626, EC 2.6.1.-). Catalysed by branched-chain amino acid aminotransferase: K751_00435.

Modules complete in this genome
Citrate cycle, first carbon oxidation, oxaloacetate => 2-oxoglutarate (M00010)
Pyruvate oxidation, pyruvate => acetyl-CoA (M00307)

Related pathways
Citrate cycle (TCA cycle); Arginine biosynthesis; Alanine, aspartate and glutamate metabolism; Glycine, serine and threonine metabolism; Cysteine and methionine metabolism; Valine, leucine and isoleucine biosynthesis; Lysine biosynthesis; Pyruvate metabolism; Propanoate metabolism; Methane metabolism
